SRR9275057.asm1 (Gibbons-Lab/2021_microbiome_course_data): TCA cycle
Organism: an organism or community that the file does not name
4 reactions and 8 genes.
The model file names no subsystems; reactions are grouped by the subsystem or pathway that their identifiers have in BiGG, VMH, KEGG or MetaCyc, so a group may be only a fragment of its pathway.

reaction | equation | compartment | EC | gene rule | PMID
FRD5 | Fumarate + Menaquinol 6 -> Menaquinone 6 + Succinate | cytosol | 1.3.99.1 | k141_70_144 | -
2-oxoglutarate synthase (rev) | 2-Oxoglutarate + Coenzyme A + Oxidized ferredoxin -> H+ + CO2 + Reduced ferredoxin + Succinyl-CoA | cytosol | 1.2.7.3 | k141_70_10 and k141_70_11 | -
Pyruvate carboxylase | ATP + Bicarbonate + Pyruvate -> ADP + H+ + Oxaloacetate + Phosphate | cytosol | 6.4.1.1 | k141_114_18 or k141_135_124 or (k141_135_124 and k141_44_2) or (k141_135_124 and k141_55_76) | -
Pyruvate dehydrogenase (dihydrolipoamide dehydrogenase) reversible | Dihydrolipoamide + Nicotinamide adenine dinucleotide -> H+ + Lipoamide + Nicotinamide adenine dinucleotide - reduced | cytosol | 1.8.1.4 | k141_70_141 | -

Genes: k141_70_144, k141_70_10, k141_70_11, k141_114_18, k141_135_124, k141_44_2, k141_55_76, k141_70_141